One subsystem of Path2Models BMID000000142045, a genome-scale metabolic model of Acidaminococcus intestini (strain RyC-MR95): 9 reactions and 5 genes.
The model assigns no subsystems; reactions are grouped by the KEGG pathway of their KEGG reaction, so a group may be only a fragment of its pathway. Arrows are two-way because the pipeline did not curate directions.

reaction | equation | compartment | EC | gene rule | PMID
Nicotinate D-ribonucleotide:diphosphate phosphoribosyltransferase | H(+) + nicotinate + 5-phosphoribosyl diphosphate ⇌ diphosphate(3-) + nicotinate beta-D-ribonucleotide | intracellular | 2.4.2.11 | Acin_1576 | -
Deamino-NAD+ nucleotidohydrolase | H2O + deamido-NAD(2-) ⇌ 2 H(+) + AMP + nicotinate beta-D-ribonucleotide | intracellular | 3.6.1.22, 3.6.1.9 | Acin_1434 | -
ATP:nicotinamide-nucleotide adenylyltransferase | H(+) + nicotinate beta-D-ribonucleotide + ATP ⇌ diphosphate(3-) + deamido-NAD(2-) | intracellular | 2.7.7.1, 2.7.7.18 | Acin_2300 | -
Deamido-NAD+:L-glutamine amido-ligase (AMP-forming) | H2O + ATP + deamido-NAD(2-) + L-glutamine zwitterion ⇌ H(+) + diphosphate(3-) + AMP + NAD(+) + L-glutamate | intracellular | 6.3.1.5, 6.3.5.1 | Acin_0755 | -
NAD+ phosphohydrolase | H2O + NAD(+) ⇌ 2 H(+) + AMP + beta-nicotinamide D-ribonucleotide | intracellular | 3.6.1.22, 3.6.1.9, 6.5.1.2 | Acin_1434 | -
ATP:nicotinamide-nucleotide adenylyltransferase | H(+) + ATP + beta-nicotinamide D-ribonucleotide ⇌ diphosphate(3-) + NAD(+) | intracellular | 2.7.7.1, 2.7.7.18 | Acin_2300 | -
ATP:NAD+ 2'-phosphotransferase | H(+) + NADP(+) + ADP ⇌ ATP + NAD(+) | intracellular | 2.7.1.23 | Acin_1109 | -
deamido-NAD+:ammonia ligase (AMP-forming) | H(+) + diphosphate(3-) + AMP + NAD(+) ⇌ NH4(+) + ATP + deamido-NAD(2-) | intracellular | 6.3.1.5, 6.3.5.1 | Acin_0755 | -
NADPH:NAD+ oxidoreductase | NADPH + NAD(+) ⇌ NADH(2-) + NADP(+) | intracellular | 1.6.1.1, 1.6.1.2 | Acin_1109 | -

Genes: Acin_1434, Acin_2300, Acin_0755, Acin_1576, Acin_1109

Subsystem: Nicotinate and nicotinamide metabolism